Cardiolipin Biosynthesis CL(8:0/a-15:0/i-16:0/18:0) (PW422966)

Organism: Mus musculus
Category: Metabolic
Propagated by homology from PW365133

Description
Cardiolipin (CL) is an important component of the inner mitochondrial membrane where it constitutes about 20% of the total lipid composition. It is essential for the optimal function of numerous enzymes that are involved in mitochondrial energy metabolism (Wikipedia). Cardiolipin biosynthesis occurs mainly in the mitochondria, but there also exists an alternative synthesis route for CDP-diacylglycerol that takes place in the endoplasmic reticulum. This second route may supplement this pathway. All membrane-localized enzymes are coloured dark green in the image. First, dihydroxyacetone phosphate (or glycerone phosphate) from glycolysis is used by the cytosolic enzyme glycerol-3-phosphate dehydrogenase [NAD(+)] to synthesize sn-glycerol 3-phosphate. Second, the mitochondrial outer membrane enzyme glycerol-3-phosphate acyltransferase esterifies an acyl-group to the sn-1 position of sn-glycerol 3-phosphate to form 1-acyl-sn-glycerol 3-phosphate (lysophosphatidic acid or LPA). Third, the enzyme 1-acyl-sn-glycerol-3-phosphate acyltransferase converts LPA into phosphatidic acid (PA or 1,2-diacyl-sn-glycerol 3-phosphate) by esterifying an acyl-group to the sn-2 position of the glycerol backbone. PA is then transferred to the inner mitochondrial membrane to continue cardiolipin synthesis. Fourth, magnesium-dependent phosphatidate cytidylyltransferase catalyzes the conversion of PA into CDP-diacylglycerol. Fifth, CDP-diacylglycerol--glycerol-3-phosphate 3-phosphatidyltransferase synthesizes phosphatidylglycerophosphate (PGP). Sixth, phosphatidylglycerophosphatase and protein-tyrosine phosphatase dephosphorylates PGP to form phosphatidylglycerol (PG). Last, cardiolipin synthase catalyzes the synthesis of cardiolipin by transferring a phosphatidyl group from a second CDP-diacylglycerol to PG. It requires a divalent metal cation cofactor.

Proteins
Glycerol-3-phosphate dehydrogenase [NAD(+)], cytoplasmic (Gpd1, P13707); Glycerol-3-phosphate dehydrogenase [NAD(+)], cytoplasmic (Gpd1, Q5DTS5); 1-Acyl-sn-glycerol-3-phosphate acyltransferase epsilon (Agpat5, Q9D1E8); 1-acyl-sn-glycerol-3-phosphate acyltransferase epsilon (Agpat5, Q8CGN6); Phosphatidate cytidylyltransferase 2 (Cds2, Q99L43); Phosphatidate cytidylyltransferase 2 (Cds2, Q6NSU1); CDP-diacylglycerol--glycerol-3-phosphate 3-phosphatidyltransferase, mitochondrial (Pgs1, Q8BHF7); CDP-diacylglycerol--glycerol-3-phosphate 3-phosphatidyltransferase, mitochondrial (Pgs1, Q8R4R7); Phosphatidylglycerophosphatase and protein-tyrosine phosphatase 1 (Ptpmt1, Q66GT5); Phosphatidylglycerophosphatase and protein-tyrosine phosphatase 1 (Ptpmt1, Q9D622); Glycerol-3-phosphate acyltransferase; Cardiolipin synthase

Genes in the diagram
Gpam, Crls1

Metabolites
Anteisopentadecanoyl-CoA; Coenzyme A; Cytidine monophosphate; Cytidine triphosphate; Dihydroxyacetone phosphate; Glycerol 3-phosphate; Hydrogen Ion; LysoPA(8:0/0:0); NAD; NADH; Octanoyl-CoA; PA(8:0/a-15:0); PG(16:0/16:0); Phosphate; Pyrophosphate; Water

Reactions among these elements
1. Dihydroxyacetone phosphate + NADH => Glycerol 3-phosphate + NAD; catalyst: Glycerol-3-phosphate dehydrogenase [NAD(+)], cytoplasmic (Gpd1)
2. Octanoyl-CoA + Glycerol 3-phosphate => Coenzyme A + LysoPA(8:0/0:0); catalyst: Glycerol-3-phosphate acyltransferase (Gpam)
3. LysoPA(8:0/0:0) + Anteisopentadecanoyl-CoA => Coenzyme A + PA(8:0/a-15:0); catalyst: 1-Acyl-sn-glycerol-3-phosphate acyltransferase epsilon